Roseibium_suaedae (AuReMe/HoloInteract): tetrahydrofolate biosynthesis
Organism: Roseibium suaedae
3 reactions and 3 genes.

reaction | equation | compartment | EC | gene rule | PMID
DIHYDROFOLATEREDUCT-RXN: dihydrofolate reductase | a 7,8-dihydrofolate + NADPH + H+ => a tetrahydrofolate + NADP+ | cytosol | - | BUA94_RS10220 | -
H2PTEROATESYNTH-RXN: dihydropteroate synthase | (7,8-dihydropterin-6-yl)methyl diphosphate + 4-aminobenzoate => 7,8-dihydropteroate + diphosphate | cytosol | - | BUA94_RS17085 | -
DIHYDROFOLATESYNTH-RXN: bifunctional folylpolyglutamate synthase/dihydrofolate synthase | L-glutamate + 7,8-dihydropteroate + ATP => H+ + 7,8-dihydrofolate monoglutamate + phosphate + ADP | cytosol | - | BUA94_RS16875 | -